combined_model_with_databases_subs (diCenzo-Lab/011_2023_Soybean_FBA): Arginine biosynthesis rn00250 Alanine, aspartate and glutamate metabolism rn01100 Metabolic pathways
Organism: an organism or community that the file does not name
3 reactions and 51 genes.

- Shoot_MNXM2 + Shoot_MNXM37 => Shoot_MNXM15 + Shoot_MNXM89557 in the cytosol. Shoot R GLUTAMIN-RXN c, encoded by Shoot_GN7V-62829 or Shoot_GN7V-62090 or Shoot_GN7V-61857 or Shoot_GN7V-43205 or Shoot_GN7V-64537 or Shoot_GN7V-64627 or Shoot_GN7V-65032 or Shoot_GN7V-65751 or Shoot_GN7V-65991 or Shoot_GN7V-41274 or Shoot_GN7V-42050 or Shoot_GN7V-43803 or Shoot_GN7V-44377 or Shoot_GN7V-45656 or Shoot_GN7V-46118 or Shoot_GN7V-47631 or Shoot_GN7V-47785 or Shoot_GN7V-47939 or Shoot_GN7V-48118 or Shoot_GN7V-49924 or Shoot_GN7V-52289 or Shoot_GN7V-53237 or Shoot_GN7V-56809 or Shoot_GN7V-60301 or Shoot_GN7V-62859.
- Root_MNXM2 + Root_MNXM37 => Root_MNXM15 + Root_MNXM89557 in the cytosol. Root R GLUTAMIN-RXN c, encoded by Root_GN7V-62829 or Root_GN7V-62090 or Root_GN7V-61857 or Root_GN7V-43205 or Root_GN7V-64537 or Root_GN7V-64627 or Root_GN7V-65032 or Root_GN7V-65751 or Root_GN7V-65991 or Root_GN7V-41274 or Root_GN7V-42050 or Root_GN7V-43803 or Root_GN7V-44377 or Root_GN7V-45656 or Root_GN7V-46118 or Root_GN7V-47631 or Root_GN7V-47785 or Root_GN7V-47939 or Root_GN7V-48118 or Root_GN7V-49924 or Root_GN7V-52289 or Root_GN7V-53237 or Root_GN7V-56809 or Root_GN7V-60301 or Root_GN7V-62859.
- Nodule_MNXM2 + Nodule_MNXM37 => Nodule_MNXM15 + Nodule_MNXM89557 in the cytosol. Nodule R GLUTAMIN-RXN c, encoded by Nodule_GN7V-60301.

Genes: Shoot_GN7V-62829, Shoot_GN7V-62090, Shoot_GN7V-61857, Shoot_GN7V-43205, Shoot_GN7V-64537, Shoot_GN7V-64627, Shoot_GN7V-65032, Shoot_GN7V-65751, Shoot_GN7V-65991, Shoot_GN7V-41274, Shoot_GN7V-42050, Shoot_GN7V-43803, Shoot_GN7V-44377, Shoot_GN7V-45656, Shoot_GN7V-46118, Shoot_GN7V-47631, Shoot_GN7V-47785, Shoot_GN7V-47939, Shoot_GN7V-48118, Shoot_GN7V-49924, Shoot_GN7V-52289, Shoot_GN7V-53237, Shoot_GN7V-56809, Shoot_GN7V-60301, Shoot_GN7V-62859, Root_GN7V-62829, Root_GN7V-62090, Root_GN7V-61857, Root_GN7V-43205, Root_GN7V-64537, Root_GN7V-64627, Root_GN7V-65032, Root_GN7V-65751, Root_GN7V-65991, Root_GN7V-41274, Root_GN7V-42050, Root_GN7V-43803, Root_GN7V-44377, Root_GN7V-45656, Root_GN7V-46118, Root_GN7V-47631, Root_GN7V-47785, Root_GN7V-47939, Root_GN7V-48118, Root_GN7V-49924, Root_GN7V-52289, Root_GN7V-53237, Root_GN7V-56809, Root_GN7V-60301, Root_GN7V-62859, Nodule_GN7V-60301